One subsystem of KBase model GCF_000067205.1, a genome-scale metabolic model of Bordetella petrii: 5 reactions and 6 genes.
The model file names no subsystems; reactions are grouped by the subsystem or pathway that their identifiers have in BiGG, VMH, KEGG or MetaCyc, so a group may be only a fragment of its pathway.

1. Tricarballylate oxidase
   Ubiquinone-8 + tricarballylate ⇌ cis-Aconitate + Ubiquinol-8  (cytosol)
   Genes: BPET_RS03900 and BPET_RS03905

2. Glycolate oxidase
   Glycolate + Ubiquinone-8 ⇌ Glyoxalate + Ubiquinol-8  (cytosol)
   Genes: BPET_RS13850 and BPET_RS13855 and BPET_RS13845

3. Glycolate oxidase
   Glycolate + Menaquinone 8 → Glyoxalate + Menaquinol 8  (cytosol)
   Genes: BPET_RS13850 and BPET_RS13855 and BPET_RS13845

4. Glycolate oxidase
   Glycolate + 2-Demethylmenaquinone 8 → Glyoxalate + 2-Demethylmenaquinol 8  (cytosol)
   Genes: BPET_RS13850 and BPET_RS13855 and BPET_RS13845

5. Amylomaltase (maltohexaose), EC 2.4.1.25
   Maltose + Maltohexaose ⇌ D-Glucose + Maltoheptaose  (cytosol)
   Genes: BPET_RS11970

Genes: BPET_RS03900, BPET_RS03905, BPET_RS13850, BPET_RS13855, BPET_RS13845, BPET_RS11970

Subsystem: Alternate Carbon Metabolism